1196181.4 (emmamglass/PATHGENN): Thiamine metabolism
Organism: Listeria monocytogenes serotype 1/2a str. 04-5457
10 reactions and 12 genes.
The model file names no subsystems; reactions are grouped by the subsystem or pathway that their identifiers have in BiGG, VMH, KEGG or MetaCyc, so a group may be only a fragment of its pathway.
Gene identifiers with a prefix, such as lmn:LM5578_0355, appear to be sequence matches in KEGG and can belong to other species.

1. Hydroxymethylpyrimidine Kinase (Phosphorylating) (rxn28046_c), EC 2.7.1.49
   Toxopyrimidine + ATP ⇌ ADP + H+ + 4-Amino-5-phosphomethyl-2-methylpyrimidine  (cytosol)
   Genes: lmn:LM5578_0355

2. Hydroxymethylpyrimidine Phosphokinase (rxn28109_c), EC 2.7.4.7
   4-Amino-5-phosphomethyl-2-methylpyrimidine + ATP ⇌ 4-Amino-2-methyl-5-diphosphomethylpyrimidine + ADP  (cytosol)
   Genes: lmn:LM5578_0355

3. Tmp-Ppase (rxn29006_c), EC 2.5.1.3
   H+ + 4-Methyl-5--2-phosphoethyl-thiazole + 4-Amino-2-methyl-5-diphosphomethylpyrimidine ⇌ PPi + Thiamine phosphate  (cytosol)
   Genes: lmn:LM5578_0356

4. Rxnqt-4191.D (rxn33098_c), EC 3.1.3.-, 3.1.3.100, 3.1.3.2
   Thiamine phosphate + H2O → Thiamin + Phosphate + H+  (cytosol)
   Genes: lmo:lmo1819 or llm:llmg_1854 or psuu:Psuf_007680 or lmn:LM5578_1471 or ach:Achl_0061

5. Thiamine Pyrophosphokinase (rxn32226_c), EC 2.7.6.2
   ATP + Thiamin ⇌ AMP + TPP + H+  (cytosol)
   Genes: lmn:LM5578_2019

6. Thiamin Diphosphate Phosphohydrolase (rxn31790_c), EC 3.6.1.15
   TPP + H2O ⇌ Phosphate + H+ + Thiamine phosphate  (cytosol)
   Genes: lmo:lmo1819 or psuu:Psuf_007680 or lmn:LM5578_1471 or ach:Achl_0061

7. ATP:thiamine phosphotransferase (rxn01538_c), EC 2.7.1.89
   ADP + Thiamine phosphate → ATP + Thiamin  (cytosol)
   Genes: mthd:A3224_15630

8. Hydroxyethylthiazole Kinase (rxn31983_c), EC 2.7.1.50
   4-Methyl-5--2-hydroxyethyl-thiazole + ATP ⇌ 4-Methyl-5--2-phosphoethyl-thiazole + ADP + H+  (cytosol)
   Genes: lmn:LM5578_0354

9. 1-Deoxy-D-Xylulose-5-Phosphate Synthase (rxn27845_c), EC 2.2.1.7
   Pyruvate + H+ + Glyceraldehyde3-phosphate → CO2 + 1-deoxy-D-xylulose5-phosphate  (cytosol)
   Genes: lmo:lmo1365

10. Thiamin Hydrolase (rxn32104_c), EC 3.5.99.2
   Toxopyrimidine + 4-Methyl-5--2-hydroxyethyl-thiazole → H2O + Thiamin  (cytosol)
   Genes: lmn:LM5578_0353

Genes: lmo:lmo1819, llm:llmg_1854, psuu:Psuf_007680, lmn:LM5578_1471, ach:Achl_0061, lmn:LM5578_0355, lmn:LM5578_0354, mthd:A3224_15630, lmn:LM5578_0356, lmn:LM5578_2019, lmo:lmo1365, lmn:LM5578_0353